Organism: Bos taurus
Category: Metabolite Pathway / Metabolic
Propagated by homology from SMP0022705

Description
A triglyceride (TG, triacylglycerol, TAG, or triacylglyceride) is an ester derived from glycerol and three fatty acids. Triglycerides are the main constituents of body fat in humans and other animals, as well as vegetable fat. They are also present in the blood to enable the bidirectional transference of adipose fat and blood glucose from the liver, and are a major component of human skin oils. (Wikipedia) De novo biosynthesis of triglycerides is also known as the phosphatidic acid pathway, and it is mainly associated with the liver and adipose tissue. All membrane-localized enzymes are coloured dark green in the image. First, dihydroxyacetone phosphate (or glycerone phosphate) from glycolysis is used by the cytosolic enzyme glycerol-3-phosphate dehydrogenase [NAD(+)] to synthesize sn-glycerol 3-phosphate. Second, the mitochondrial outer membrane enzyme glycerol-3-phosphate acyltransferase esterifies an acyl-group to the sn-1 position of sn-glycerol 3-phosphate to form 1-acyl-sn-glycerol 3-phosphate (lysophosphatidic acid or LPA). The next three steps are localized to the endoplasmic reticulum membrane. The enzyme 1-acyl-sn-glycerol-3-phosphate acyltransferase converts LPA into phosphatidic acid (1,2-diacyl-sn-glycerol 3-phosphate) by esterifying an acyl-group to the sn-2 position of the glycerol backbone. Next, magnesium-dependent phosphatidate phosphatase catalyzes the conversion of phosphatidic acid into diacylglycerol. Last, the enzyme diacylglycerol O-acyltransferase synthesizes triacylglycerol from diacylglycerol and a fatty acyl-CoA.

Proteins
Glycerol-3-phosphate dehydrogenase [NAD(+)], cytoplasmic (GPD1, Q5EA88)

Metabolites
Coenzyme A; DG(20:1(11Z)/16:1(9Z)/0:0); Dihydroxyacetone phosphate; Eicosatetraenoyl-CoA; Glycerol 3-phosphate; Gondoyl-CoA; Hydrogen Ion; LysoPA(20:1(11Z)/0:0); NAD; NADH; PA(20:1(11Z)/16:1(9Z)); Palmitoleyl-CoA; Phosphate; TG(20:1(11Z)/16:1(9Z)/20:4(8Z,11Z,14Z,17Z)); Water

Reactions among these elements
1. Dihydroxyacetone phosphate + NADH => Glycerol 3-phosphate + NAD; catalyst: Glycerol-3-phosphate dehydrogenase [NAD(+)], cytoplasmic (GPD1)
2. Gondoyl-CoA + Glycerol 3-phosphate => Coenzyme A + LysoPA(20:1(11Z)/0:0); catalyst: Glycerol-3-phosphate acyltransferase (GNPAT)
3. LysoPA(20:1(11Z)/0:0) + Palmitoleyl-CoA => Coenzyme A + PA(20:1(11Z)/16:1(9Z)); catalyst: 1-Acyl-sn-glycerol-3-phosphate acyltransferase
4. PA(20:1(11Z)/16:1(9Z)) + Water => DG(20:1(11Z)/16:1(9Z)/0:0) + Phosphate; catalyst: Phosphatidate phosphatase
5. DG(20:1(11Z)/16:1(9Z)/0:0) + Eicosatetraenoyl-CoA => TG(20:1(11Z)/16:1(9Z)/20:4(8Z,11Z,14Z,17Z)) + Coenzyme A; catalyst: Diacylglycerol O-acyltransferase

References
PMID 16305752, PMID 16276094, PMID 11860120, PMID 19393038, PMID 11827942, PMID 12077321

Pathway: De Novo Triacylglycerol Biosynthesis TG(20:1(11Z)/16:1(9Z)/20:4(8Z,11Z,14Z,17Z)) (SMP0155385, PW157054)